Fatty acid biosynthesis in Dorea formicigenerans 4 6 53AFAA
Subsystem of AGORA2 Dorea formicigenerans 4 6 53AFAA, a genome-scale metabolic model of Dorea formicigenerans 4 6 53AFAA, version 2.01. It holds 3 reactions and 1 gene.

1. 3-Hydroxy-OPC4-CoA :NAD+ Oxidoreductase (HOPC4OR)
   3-Hydroxy-OPC4-CoA + NAD+ <-> 3-Oxo-OPC4-CoA + H+ + NADH  (cytosol)
   Genes: HMPREF9457_RS01800

2. 3-Hydroxy-OPC6-CoA:NAD+ Oxidoreductase (HOPC6OR)
   3-Hydroxy-OPC6-CoA + NAD+ <-> 3-Oxo-OPC6-CoA + H+ + NADH  (cytosol)
   Genes: HMPREF9457_RS01800

3. 3-Hydroxy-OPC8-CoA:NAD+ Oxidoreductase (HOPC8OR)
   3-Hydroxy-OPC8-CoA + NAD+ <-> 3-Oxo-OPC8-CoA + H+ + NADH  (cytosol)
   Genes: HMPREF9457_RS01800